Rectum.out.p_ctg.gfa.seq.fa.len.linear.fa.bin.1282 (ParkinsonLab/ChickenGIT_modeling), a genome-scale metabolic model of an organism or community that the file does not name: subsystems with one or two reactions (part 2 of 2)
The model file names no subsystems; reactions are grouped by the subsystem or pathway that their identifiers have in BiGG, VMH, KEGG or MetaCyc, so a group may be only a fragment of its pathway.

anteiso-branched-chain fatty acid biosynthesis
1. Dodecanoyl-[acyl-carrier-protein] hydrolase, EC 3.1.2.21
   H2O + Dodecanoyl-ACP => H+ + ddca + ACP  (cytosol)
   Genes: Rectum_out_p_ctg_gfa_seq_fa_len_linear_f_264992_267028

odd iso-branched-chain fatty acid biosynthesis
1. Dodecanoyl-[acyl-carrier-protein] hydrolase, EC 3.1.2.21
   H2O + Dodecanoyl-ACP => H+ + ddca + ACP  (cytosol)
   Genes: Rectum_out_p_ctg_gfa_seq_fa_len_linear_f_264992_267028

even iso-branched-chain fatty acid biosynthesis
1. Dodecanoyl-[acyl-carrier-protein] hydrolase, EC 3.1.2.21
   H2O + Dodecanoyl-ACP => H+ + ddca + ACP  (cytosol)
   Genes: Rectum_out_p_ctg_gfa_seq_fa_len_linear_f_264992_267028

PWY-8279
1. Dodecanoyl-[acyl-carrier-protein] hydrolase, EC 3.1.2.21
   H2O + Dodecanoyl-ACP => H+ + ddca + ACP  (cytosol)
   Genes: Rectum_out_p_ctg_gfa_seq_fa_len_linear_f_264992_267028

stearate biosynthesis IV
1. Dodecanoyl-[acyl-carrier-protein] hydrolase, EC 3.1.2.21
   H2O + Dodecanoyl-ACP => H+ + ddca + ACP  (cytosol)
   Genes: Rectum_out_p_ctg_gfa_seq_fa_len_linear_f_264992_267028

alpha-diglucosyldiacylglycerol biosynthesis
1. UDP-glucose:1,2-diacyl-3-O-(alpha-D-glucopyranosyl)-sn-glycerol (1->2) glucosyltransferase, EC 2.4.1.208
   UDP-glucose + 1,2-Diacyl-3-O-(alpha-D-glucopyranosyl)-sn-glycerol <=> UDP + Glcalpha1->2Glcalpha1->3acyl2Gro  (cytosol)
   Genes: Rectum_out_p_ctg_gfa_seq_fa_len_linear_f_1105843_1106835

tetrapyrrole biosynthesis I (from glutamate)
1. L-Glutamate:tRNA(Glu) ligase (AMP-forming), EC 6.1.1.24
   ATP + L-Glutamate + tRNA-Glu => H+ + AMP + PPi + L-Glutamyl-tRNA-Glu  (cytosol)
   Genes: Rectum_out_p_ctg_gfa_seq_fa_len_linear_f_702629_700983

enterobacterial common antigen biosynthesis
1. UDP-N-acetyl-D-glucosamine:undecaprenyl-phosphate N-acetyl-D-glucosamine phosphotransferase, EC 2.7.8.33
   UDP-N-acetylglucosamine + Undecaprenylphosphate <=> UMP + Undecaprenyl diphospho N-acetyl-glucosamine  (cytosol)
   Genes: Rectum_out_p_ctg_gfa_seq_fa_len_linear_f_1103646_1104605

H. pylori 26695 O-antigen biosynthesis
1. UDP-N-acetyl-D-glucosamine:undecaprenyl-phosphate N-acetyl-D-glucosamine phosphotransferase, EC 2.7.8.33
   UDP-N-acetylglucosamine + Undecaprenylphosphate <=> UMP + Undecaprenyl diphospho N-acetyl-glucosamine  (cytosol)
   Genes: Rectum_out_p_ctg_gfa_seq_fa_len_linear_f_1103646_1104605

Escherichia coli serotype O:86 O antigen biosynthesis
1. UDP-N-acetyl-D-glucosamine:undecaprenyl-phosphate N-acetyl-D-glucosamine phosphotransferase, EC 2.7.8.33
   UDP-N-acetylglucosamine + Undecaprenylphosphate <=> UMP + Undecaprenyl diphospho N-acetyl-glucosamine  (cytosol)
   Genes: Rectum_out_p_ctg_gfa_seq_fa_len_linear_f_1103646_1104605

Escherichia coli serotype O:104 O antigen biosynthesis
1. UDP-N-acetyl-D-glucosamine:undecaprenyl-phosphate N-acetyl-D-glucosamine phosphotransferase, EC 2.7.8.33
   UDP-N-acetylglucosamine + Undecaprenylphosphate <=> UMP + Undecaprenyl diphospho N-acetyl-glucosamine  (cytosol)
   Genes: Rectum_out_p_ctg_gfa_seq_fa_len_linear_f_1103646_1104605

Escherichia coli serotype O:9a O antigen biosynthesis
1. UDP-N-acetyl-D-glucosamine:undecaprenyl-phosphate N-acetyl-D-glucosamine phosphotransferase, EC 2.7.8.33
   UDP-N-acetylglucosamine + Undecaprenylphosphate <=> UMP + Undecaprenyl diphospho N-acetyl-glucosamine  (cytosol)
   Genes: Rectum_out_p_ctg_gfa_seq_fa_len_linear_f_1103646_1104605

Escherichia coli serotype O:77/Salmonella enterica serotype O:6,14 O antigen biosynthesis
1. UDP-N-acetyl-D-glucosamine:undecaprenyl-phosphate N-acetyl-D-glucosamine phosphotransferase, EC 2.7.8.33
   UDP-N-acetylglucosamine + Undecaprenylphosphate <=> UMP + Undecaprenyl diphospho N-acetyl-glucosamine  (cytosol)
   Genes: Rectum_out_p_ctg_gfa_seq_fa_len_linear_f_1103646_1104605

Salmonella enterica serotype O:18 O antigen biosynthesis
1. UDP-N-acetyl-D-glucosamine:undecaprenyl-phosphate N-acetyl-D-glucosamine phosphotransferase, EC 2.7.8.33
   UDP-N-acetylglucosamine + Undecaprenylphosphate <=> UMP + Undecaprenyl diphospho N-acetyl-glucosamine  (cytosol)
   Genes: Rectum_out_p_ctg_gfa_seq_fa_len_linear_f_1103646_1104605

Salmonella enterica serotype O:6,7 O antigen biosynthesis
1. UDP-N-acetyl-D-glucosamine:undecaprenyl-phosphate N-acetyl-D-glucosamine phosphotransferase, EC 2.7.8.33
   UDP-N-acetylglucosamine + Undecaprenylphosphate <=> UMP + Undecaprenyl diphospho N-acetyl-glucosamine  (cytosol)
   Genes: Rectum_out_p_ctg_gfa_seq_fa_len_linear_f_1103646_1104605

Escherichia coli serotype O:15 O antigen biosynthesis
1. UDP-N-acetyl-D-glucosamine:undecaprenyl-phosphate N-acetyl-D-glucosamine phosphotransferase, EC 2.7.8.33
   UDP-N-acetylglucosamine + Undecaprenylphosphate <=> UMP + Undecaprenyl diphospho N-acetyl-glucosamine  (cytosol)
   Genes: Rectum_out_p_ctg_gfa_seq_fa_len_linear_f_1103646_1104605

Escherichia coli serotype O:7 O antigen biosynthesis
1. UDP-N-acetyl-D-glucosamine:undecaprenyl-phosphate N-acetyl-D-glucosamine phosphotransferase, EC 2.7.8.33
   UDP-N-acetylglucosamine + Undecaprenylphosphate <=> UMP + Undecaprenyl diphospho N-acetyl-glucosamine  (cytosol)
   Genes: Rectum_out_p_ctg_gfa_seq_fa_len_linear_f_1103646_1104605

Escherichia coli serotype O:8 O antigen biosynthesis
1. UDP-N-acetyl-D-glucosamine:undecaprenyl-phosphate N-acetyl-D-glucosamine phosphotransferase, EC 2.7.8.33
   UDP-N-acetylglucosamine + Undecaprenylphosphate <=> UMP + Undecaprenyl diphospho N-acetyl-glucosamine  (cytosol)
   Genes: Rectum_out_p_ctg_gfa_seq_fa_len_linear_f_1103646_1104605

Escherichia coli serotype O:55/Salmonella enterica serotype O:50 O antigen biosynthesis
1. UDP-N-acetyl-D-glucosamine:undecaprenyl-phosphate N-acetyl-D-glucosamine phosphotransferase, EC 2.7.8.33
   UDP-N-acetylglucosamine + Undecaprenylphosphate <=> UMP + Undecaprenyl diphospho N-acetyl-glucosamine  (cytosol)
   Genes: Rectum_out_p_ctg_gfa_seq_fa_len_linear_f_1103646_1104605

Escherichia coli serotype O:56 O antigen biosynthesis
1. UDP-N-acetyl-D-glucosamine:undecaprenyl-phosphate N-acetyl-D-glucosamine phosphotransferase, EC 2.7.8.33
   UDP-N-acetylglucosamine + Undecaprenylphosphate <=> UMP + Undecaprenyl diphospho N-acetyl-glucosamine  (cytosol)
   Genes: Rectum_out_p_ctg_gfa_seq_fa_len_linear_f_1103646_1104605

Escherichia coli serotype O:107 O antigen biosynthesis
1. UDP-N-acetyl-D-glucosamine:undecaprenyl-phosphate N-acetyl-D-glucosamine phosphotransferase, EC 2.7.8.33
   UDP-N-acetylglucosamine + Undecaprenylphosphate <=> UMP + Undecaprenyl diphospho N-acetyl-glucosamine  (cytosol)
   Genes: Rectum_out_p_ctg_gfa_seq_fa_len_linear_f_1103646_1104605

Escherichia coli serotype O:117 O antigen biosynthesis
1. UDP-N-acetyl-D-glucosamine:undecaprenyl-phosphate N-acetyl-D-glucosamine phosphotransferase, EC 2.7.8.33
   UDP-N-acetylglucosamine + Undecaprenylphosphate <=> UMP + Undecaprenyl diphospho N-acetyl-glucosamine  (cytosol)
   Genes: Rectum_out_p_ctg_gfa_seq_fa_len_linear_f_1103646_1104605

Escherichia coli serotype O:111/Salmonella enterica serotype O:35 O antigen biosynthesis
1. UDP-N-acetyl-D-glucosamine:undecaprenyl-phosphate N-acetyl-D-glucosamine phosphotransferase, EC 2.7.8.33
   UDP-N-acetylglucosamine + Undecaprenylphosphate <=> UMP + Undecaprenyl diphospho N-acetyl-glucosamine  (cytosol)
   Genes: Rectum_out_p_ctg_gfa_seq_fa_len_linear_f_1103646_1104605

Escherichia coli serotype O:128 O antigen biosynthesis
1. UDP-N-acetyl-D-glucosamine:undecaprenyl-phosphate N-acetyl-D-glucosamine phosphotransferase, EC 2.7.8.33
   UDP-N-acetylglucosamine + Undecaprenylphosphate <=> UMP + Undecaprenyl diphospho N-acetyl-glucosamine  (cytosol)
   Genes: Rectum_out_p_ctg_gfa_seq_fa_len_linear_f_1103646_1104605

Escherichia coli serotype O:157/Salmonella enterica serotype O:30 O antigen biosynthesis
1. UDP-N-acetyl-D-glucosamine:undecaprenyl-phosphate N-acetyl-D-glucosamine phosphotransferase, EC 2.7.8.33
   UDP-N-acetylglucosamine + Undecaprenylphosphate <=> UMP + Undecaprenyl diphospho N-acetyl-glucosamine  (cytosol)
   Genes: Rectum_out_p_ctg_gfa_seq_fa_len_linear_f_1103646_1104605

Escherichia coli serotype O:152 O antigen biosynthesis
1. UDP-N-acetyl-D-glucosamine:undecaprenyl-phosphate N-acetyl-D-glucosamine phosphotransferase, EC 2.7.8.33
   UDP-N-acetylglucosamine + Undecaprenylphosphate <=> UMP + Undecaprenyl diphospho N-acetyl-glucosamine  (cytosol)
   Genes: Rectum_out_p_ctg_gfa_seq_fa_len_linear_f_1103646_1104605

Salmonella enterica serotype O:13 O antigen biosynthesis
1. UDP-N-acetyl-D-glucosamine:undecaprenyl-phosphate N-acetyl-D-glucosamine phosphotransferase, EC 2.7.8.33
   UDP-N-acetylglucosamine + Undecaprenylphosphate <=> UMP + Undecaprenyl diphospho N-acetyl-glucosamine  (cytosol)
   Genes: Rectum_out_p_ctg_gfa_seq_fa_len_linear_f_1103646_1104605

Escherichia coli serotype O:127 O antigen biosynthesis
1. UDP-N-acetyl-D-glucosamine:undecaprenyl-phosphate N-acetyl-D-glucosamine phosphotransferase, EC 2.7.8.33
   UDP-N-acetylglucosamine + Undecaprenylphosphate <=> UMP + Undecaprenyl diphospho N-acetyl-glucosamine  (cytosol)
   Genes: Rectum_out_p_ctg_gfa_seq_fa_len_linear_f_1103646_1104605

Shigella boydii serotype 6 O antigen biosynthesis
1. UDP-N-acetyl-D-glucosamine:undecaprenyl-phosphate N-acetyl-D-glucosamine phosphotransferase, EC 2.7.8.33
   UDP-N-acetylglucosamine + Undecaprenylphosphate <=> UMP + Undecaprenyl diphospho N-acetyl-glucosamine  (cytosol)
   Genes: Rectum_out_p_ctg_gfa_seq_fa_len_linear_f_1103646_1104605

Escherichia coli serotype O:169 O antigen biosynthesis
1. UDP-N-acetyl-D-glucosamine:undecaprenyl-phosphate N-acetyl-D-glucosamine phosphotransferase, EC 2.7.8.33
   UDP-N-acetylglucosamine + Undecaprenylphosphate <=> UMP + Undecaprenyl diphospho N-acetyl-glucosamine  (cytosol)
   Genes: Rectum_out_p_ctg_gfa_seq_fa_len_linear_f_1103646_1104605

Escherichia coli serotype O:183/Shigella boydii serotype O:10 O antigen biosynthesis
1. UDP-N-acetyl-D-glucosamine:undecaprenyl-phosphate N-acetyl-D-glucosamine phosphotransferase, EC 2.7.8.33
   UDP-N-acetylglucosamine + Undecaprenylphosphate <=> UMP + Undecaprenyl diphospho N-acetyl-glucosamine  (cytosol)
   Genes: Rectum_out_p_ctg_gfa_seq_fa_len_linear_f_1103646_1104605

Escherichia coli serotype O:21/Salmonella enterica serotype O:38 O antigen biosynthesis
1. UDP-N-acetyl-D-glucosamine:undecaprenyl-phosphate N-acetyl-D-glucosamine phosphotransferase, EC 2.7.8.33
   UDP-N-acetylglucosamine + Undecaprenylphosphate <=> UMP + Undecaprenyl diphospho N-acetyl-glucosamine  (cytosol)
   Genes: Rectum_out_p_ctg_gfa_seq_fa_len_linear_f_1103646_1104605

Salmonella enterica serotype O:39 O antigen biosynthesis
1. UDP-N-acetyl-D-glucosamine:undecaprenyl-phosphate N-acetyl-D-glucosamine phosphotransferase, EC 2.7.8.33
   UDP-N-acetylglucosamine + Undecaprenylphosphate <=> UMP + Undecaprenyl diphospho N-acetyl-glucosamine  (cytosol)
   Genes: Rectum_out_p_ctg_gfa_seq_fa_len_linear_f_1103646_1104605

Escherichia coli serotype O:71/Salmonella enterica serotype O:28ac O antigen biosynthesis
1. UDP-N-acetyl-D-glucosamine:undecaprenyl-phosphate N-acetyl-D-glucosamine phosphotransferase, EC 2.7.8.33
   UDP-N-acetylglucosamine + Undecaprenylphosphate <=> UMP + Undecaprenyl diphospho N-acetyl-glucosamine  (cytosol)
   Genes: Rectum_out_p_ctg_gfa_seq_fa_len_linear_f_1103646_1104605

Escherichia coli serotype O:51/Salmonella enterica serotype O:57 O antigen biosynthesis
1. UDP-N-acetyl-D-glucosamine:undecaprenyl-phosphate N-acetyl-D-glucosamine phosphotransferase, EC 2.7.8.33
   UDP-N-acetylglucosamine + Undecaprenylphosphate <=> UMP + Undecaprenyl diphospho N-acetyl-glucosamine  (cytosol)
   Genes: Rectum_out_p_ctg_gfa_seq_fa_len_linear_f_1103646_1104605

Escherichia coli serotype O:177 O antigen biosynthesis
1. UDP-N-acetyl-D-glucosamine:undecaprenyl-phosphate N-acetyl-D-glucosamine phosphotransferase, EC 2.7.8.33
   UDP-N-acetylglucosamine + Undecaprenylphosphate <=> UMP + Undecaprenyl diphospho N-acetyl-glucosamine  (cytosol)
   Genes: Rectum_out_p_ctg_gfa_seq_fa_len_linear_f_1103646_1104605

Escherichia coli serotype O:9 O antigen biosynthesis
1. UDP-N-acetyl-D-glucosamine:undecaprenyl-phosphate N-acetyl-D-glucosamine phosphotransferase, EC 2.7.8.33
   UDP-N-acetylglucosamine + Undecaprenylphosphate <=> UMP + Undecaprenyl diphospho N-acetyl-glucosamine  (cytosol)
   Genes: Rectum_out_p_ctg_gfa_seq_fa_len_linear_f_1103646_1104605

Escherichia coli serotype O:2 O antigen biosynthesis
1. UDP-N-acetyl-D-glucosamine:undecaprenyl-phosphate N-acetyl-D-glucosamine phosphotransferase, EC 2.7.8.33
   UDP-N-acetylglucosamine + Undecaprenylphosphate <=> UMP + Undecaprenyl diphospho N-acetyl-glucosamine  (cytosol)
   Genes: Rectum_out_p_ctg_gfa_seq_fa_len_linear_f_1103646_1104605

Escherichia coli serotype O:50 O antigen biosynthesis
1. UDP-N-acetyl-D-glucosamine:undecaprenyl-phosphate N-acetyl-D-glucosamine phosphotransferase, EC 2.7.8.33
   UDP-N-acetylglucosamine + Undecaprenylphosphate <=> UMP + Undecaprenyl diphospho N-acetyl-glucosamine  (cytosol)
   Genes: Rectum_out_p_ctg_gfa_seq_fa_len_linear_f_1103646_1104605

Escherichia coli serotype O:149/Shigella boydii serotype O1 O antigen biosynthesis
1. UDP-N-acetyl-D-glucosamine:undecaprenyl-phosphate N-acetyl-D-glucosamine phosphotransferase, EC 2.7.8.33
   UDP-N-acetylglucosamine + Undecaprenylphosphate <=> UMP + Undecaprenyl diphospho N-acetyl-glucosamine  (cytosol)
   Genes: Rectum_out_p_ctg_gfa_seq_fa_len_linear_f_1103646_1104605

Escherichia coli serotype O:52 O antigen biosynthesis
1. UDP-N-acetyl-D-glucosamine:undecaprenyl-phosphate N-acetyl-D-glucosamine phosphotransferase, EC 2.7.8.33
   UDP-N-acetylglucosamine + Undecaprenylphosphate <=> UMP + Undecaprenyl diphospho N-acetyl-glucosamine  (cytosol)
   Genes: Rectum_out_p_ctg_gfa_seq_fa_len_linear_f_1103646_1104605

Escherichia coli serotype O:49 O antigen biosynthesis
1. UDP-N-acetyl-D-glucosamine:undecaprenyl-phosphate N-acetyl-D-glucosamine phosphotransferase, EC 2.7.8.33
   UDP-N-acetylglucosamine + Undecaprenylphosphate <=> UMP + Undecaprenyl diphospho N-acetyl-glucosamine  (cytosol)
   Genes: Rectum_out_p_ctg_gfa_seq_fa_len_linear_f_1103646_1104605

Oxidative Phosphorylation
1. calcium transport via ABC system, EC 3.6.3.-
   H2O [cytosol] + ATP [cytosol] + Ca2+ [extracellular space] => ADP [cytosol] + Phosphate [cytosol] + H+ [cytosol] + Ca2+ [cytosol]
   Genes: Rectum_out_p_ctg_gfa_seq_fa_len_linear_f_264992_267028 or Rectum_out_p_ctg_gfa_seq_fa_len_linear_f_696055_693458

pyruvate fermentation to (R)-acetoin I
1. (R)-Acetoin:NAD+ oxidoreductase, EC 1.1.1.303
   NAD + (-)-acetoin <=> H+ + NADH + DTYL  (cytosol)
   Genes: Rectum_out_p_ctg_gfa_seq_fa_len_linear_f_612632_611850

mono-trans, poly-cis decaprenyl phosphate biosynthesis
1. (2Z,6E)-farnesyl-diphosphate:isopentenyl-diphosphate farnesylcistransferase (adding 7 isopentenyl units), EC 2.5.1.86
   7 Isopentenyldiphosphate + (2Z,6E)-Farnesyl diphosphate => 9 H+ + 7 PPi + (2Z,6Z,10Z,14Z,18Z,22Z,26Z,30Z,34E)-Decaprenyl diphosphate  (cytosol)
   Genes: Rectum_out_p_ctg_gfa_seq_fa_len_linear_f_1108236_1108940

iso-bile acids biosynthesis II
1. lithocholate dehydrogenase, EC 1.1.1.392
   NADP + Lithocholate <=> H+ + NADPH + 3-Oxo-5beta-cholanate  (cytosol)
   Genes: Rectum_out_p_ctg_gfa_seq_fa_len_linear_f_532607_531867
2. 3alpha-hydroxycholanate dehydrogenase (NADP+) utilizing DCA, EC 1.1.1.392
   NADP + Deoxycholate <=> H+ + NADPH + (5beta,12alpha)-12-hydroxy-3-oxocholan-24-oate  (cytosol)
   Genes: Rectum_out_p_ctg_gfa_seq_fa_len_linear_f_532607_531867

L-alanine biosynthesis III
1. RXN-9787, EC 2.8.1.7
   L-Cysteine + a [ThiI sulfur-carrier protein]-L-cysteine => L-Alanine + a ThiI persulfide  (cytosol)
   Genes: Rectum_out_p_ctg_gfa_seq_fa_len_linear_f_488190_487033
2. RXN-9788, EC 2.8.1.7
   2 Reducedferredoxin + a ThiI persulfide + Adenylated-ThiS-Proteins => AMP + 2 Oxidizedferredoxin + a [ThiI sulfur-carrier protein]-L-cysteine + C-terminal Gly-NH-CH(2)-C(O)SH residue  (cytosol)
   Genes: Rectum_out_p_ctg_gfa_seq_fa_len_linear_f_488190_487033

molybdopterin biosynthesis
1. RXN-9787, EC 2.8.1.7
   L-Cysteine + a [ThiI sulfur-carrier protein]-L-cysteine => L-Alanine + a ThiI persulfide  (cytosol)
   Genes: Rectum_out_p_ctg_gfa_seq_fa_len_linear_f_488190_487033
2. RXN-9788, EC 2.8.1.7
   2 Reducedferredoxin + a ThiI persulfide + Adenylated-ThiS-Proteins => AMP + 2 Oxidizedferredoxin + a [ThiI sulfur-carrier protein]-L-cysteine + C-terminal Gly-NH-CH(2)-C(O)SH residue  (cytosol)
   Genes: Rectum_out_p_ctg_gfa_seq_fa_len_linear_f_488190_487033

thiazole component of thiamine diphosphate biosynthesis II
1. RXN-9787, EC 2.8.1.7
   L-Cysteine + a [ThiI sulfur-carrier protein]-L-cysteine => L-Alanine + a ThiI persulfide  (cytosol)
   Genes: Rectum_out_p_ctg_gfa_seq_fa_len_linear_f_488190_487033
2. RXN-9788, EC 2.8.1.7
   2 Reducedferredoxin + a ThiI persulfide + Adenylated-ThiS-Proteins => AMP + 2 Oxidizedferredoxin + a [ThiI sulfur-carrier protein]-L-cysteine + C-terminal Gly-NH-CH(2)-C(O)SH residue  (cytosol)
   Genes: Rectum_out_p_ctg_gfa_seq_fa_len_linear_f_488190_487033

thiazole component of thiamine diphosphate biosynthesis I
1. RXN-9787, EC 2.8.1.7
   L-Cysteine + a [ThiI sulfur-carrier protein]-L-cysteine => L-Alanine + a ThiI persulfide  (cytosol)
   Genes: Rectum_out_p_ctg_gfa_seq_fa_len_linear_f_488190_487033
2. RXN-9788, EC 2.8.1.7
   2 Reducedferredoxin + a ThiI persulfide + Adenylated-ThiS-Proteins => AMP + 2 Oxidizedferredoxin + a [ThiI sulfur-carrier protein]-L-cysteine + C-terminal Gly-NH-CH(2)-C(O)SH residue  (cytosol)
   Genes: Rectum_out_p_ctg_gfa_seq_fa_len_linear_f_488190_487033

[2Fe-2S] iron-sulfur cluster biosynthesis
1. RXN-9787, EC 2.8.1.7
   L-Cysteine + a [ThiI sulfur-carrier protein]-L-cysteine => L-Alanine + a ThiI persulfide  (cytosol)
   Genes: Rectum_out_p_ctg_gfa_seq_fa_len_linear_f_488190_487033
2. RXN-9788, EC 2.8.1.7
   2 Reducedferredoxin + a ThiI persulfide + Adenylated-ThiS-Proteins => AMP + 2 Oxidizedferredoxin + a [ThiI sulfur-carrier protein]-L-cysteine + C-terminal Gly-NH-CH(2)-C(O)SH residue  (cytosol)
   Genes: Rectum_out_p_ctg_gfa_seq_fa_len_linear_f_488190_487033

tRNA-uridine 2-thiolation and selenation (bacteria)
1. RXN-9787, EC 2.8.1.7
   L-Cysteine + a [ThiI sulfur-carrier protein]-L-cysteine => L-Alanine + a ThiI persulfide  (cytosol)
   Genes: Rectum_out_p_ctg_gfa_seq_fa_len_linear_f_488190_487033
2. RXN-9788, EC 2.8.1.7
   2 Reducedferredoxin + a ThiI persulfide + Adenylated-ThiS-Proteins => AMP + 2 Oxidizedferredoxin + a [ThiI sulfur-carrier protein]-L-cysteine + C-terminal Gly-NH-CH(2)-C(O)SH residue  (cytosol)
   Genes: Rectum_out_p_ctg_gfa_seq_fa_len_linear_f_488190_487033

bis(guanylyl molybdopterin) cofactor sulfurylation
1. RXN-9787, EC 2.8.1.7
   L-Cysteine + a [ThiI sulfur-carrier protein]-L-cysteine => L-Alanine + a ThiI persulfide  (cytosol)
   Genes: Rectum_out_p_ctg_gfa_seq_fa_len_linear_f_488190_487033
2. RXN-9788, EC 2.8.1.7
   2 Reducedferredoxin + a ThiI persulfide + Adenylated-ThiS-Proteins => AMP + 2 Oxidizedferredoxin + a [ThiI sulfur-carrier protein]-L-cysteine + C-terminal Gly-NH-CH(2)-C(O)SH residue  (cytosol)
   Genes: Rectum_out_p_ctg_gfa_seq_fa_len_linear_f_488190_487033

cytidylyl molybdenum cofactor sulfurylation
1. RXN-9787, EC 2.8.1.7
   L-Cysteine + a [ThiI sulfur-carrier protein]-L-cysteine => L-Alanine + a ThiI persulfide  (cytosol)
   Genes: Rectum_out_p_ctg_gfa_seq_fa_len_linear_f_488190_487033
2. RXN-9788, EC 2.8.1.7
   2 Reducedferredoxin + a ThiI persulfide + Adenylated-ThiS-Proteins => AMP + 2 Oxidizedferredoxin + a [ThiI sulfur-carrier protein]-L-cysteine + C-terminal Gly-NH-CH(2)-C(O)SH residue  (cytosol)
   Genes: Rectum_out_p_ctg_gfa_seq_fa_len_linear_f_488190_487033

THIAZOLE-SYN-GS1
1. RXN-9787, EC 2.8.1.7
   L-Cysteine + a [ThiI sulfur-carrier protein]-L-cysteine => L-Alanine + a ThiI persulfide  (cytosol)
   Genes: Rectum_out_p_ctg_gfa_seq_fa_len_linear_f_488190_487033
2. RXN-9788, EC 2.8.1.7
   2 Reducedferredoxin + a ThiI persulfide + Adenylated-ThiS-Proteins => AMP + 2 Oxidizedferredoxin + a [ThiI sulfur-carrier protein]-L-cysteine + C-terminal Gly-NH-CH(2)-C(O)SH residue  (cytosol)
   Genes: Rectum_out_p_ctg_gfa_seq_fa_len_linear_f_488190_487033

Transport, Inner Membrane
1. acetate reversible transport via proton symport, EC 2.A.1.13.-
   H+ [extracellular space] + Acetate [extracellular space] <=> H+ [cytosol] + Acetate [cytosol]

Riboflavin metabolism
1. ATP:FMN adenylyltransferase, EC 2.7.7.2
   ATP + FMN <=> PPi + FAD  (cytosol)

Cysteine Metabolism
1. Adenosine 3',5'-bisphosphate 3'-phosphohydrolase, EC 3.1.3.7
   H2O + Adenosine 3-5-bisphosphate => Phosphate + AMP  (cytosol)

Cysteine and methionine metabolism
1. S-Adenosyl-L-homocysteine hydrolase, EC 3.3.1.1
   H2O + S-Adenosyl-homocysteine <=> Adenosine + Homocysteine  (cytosol)
2. L-Cysteine hydrogen-sulfide-lyase (deaminating; pyruvate-forming), EC 4.1.99.1, 4.4.1.1, 4.4.1.28
   H2O + L-Cysteine => H+ + Pyruvate + NH3 + H2S  (cytosol)

Phenylalanine metabolism
1. acetaldehyde:NAD+ oxidoreductase (CoA-acetylating), EC 1.2.1.10
   CoA + NAD + Acetaldehyde <=> H+ + Acetyl-CoA + NADH  (cytosol)

Taurine and hypotaurine metabolism
1. acetyl-CoA:phosphate acetyltransferase, EC 2.3.1.8
   Phosphate + Acetyl-CoA <=> CoA + Acetylphosphate  (cytosol)

D-Glutamine and D-glutamate metabolism
1. glutamate racemase, EC 5.1.1.3
   L-Glutamate <=> D-Glutamate  (cytosol)

Pentose and glucuronate interconversions
1. UTP:alpha-D-glucose-1-phosphate uridylyltransferase, EC 2.7.7.64, 2.7.7.9
   UTP + Glucose-1-phosphate <=> PPi + UDP-glucose  (cytosol)

Pyruvate metabolism
1. (S)-Malate:NADP+ oxidoreductase, EC 1.1.1.299, 1.1.1.82
   NADP + L-Malate <=> H+ + NADPH + Oxaloacetate  (cytosol)

Citrate cycle (TCA cycle)
1. Succinate:CoA ligase (ADP-forming), EC 6.2.1.5
   ATP + CoA + Succinate <=> ADP + Phosphate + Succinyl-CoA  (cytosol)
2. (S)-malate hydro-lyase (fumarate-forming), EC 4.2.1.2
   L-Malate <=> H2O + Fumarate  (cytosol)

Carbon fixation pathways in prokaryotes
1. Succinate:(acceptor) oxidoreductase, EC 1.3.99.1
   H+ + FAD + Succinate => Fumarate + FADH2  (cytosol)

superpathway of chorismate metabolism
1. GTP 7,8-8,9-dihydrolase, EC 3.5.4.16
   H2O + GTP => 2 H+ + Formate + 7,8-Dihydroneopterin 3'-triphosphate  (cytosol)

Glyoxylate and dicarboxylate metabolism
1. glycolaldehyde:NAD+ oxidoreductase, EC 1.2.1.21
   H2O + NAD + Glycolaldehyde <=> 2 H+ + NADH + Glycolate  (cytosol)
2. Glycolate:NADP+ oxidoreductase, EC 1.1.1.26
   NADP + Glycolate <=> H+ + NADPH + Glyoxalate  (cytosol)

Glutathione metabolism
1. L-Glutamate:L-cysteine gamma-ligase (ADP-forming), EC 6.3.2.2
   ATP + L-Glutamate + L-Cysteine => ADP + Phosphate + H+ + gamma-Glutamylcysteine  (cytosol)
2. gamma-L-Glutamyl-L-cysteine:glycine ligase (ADP-forming), EC 6.3.2.3
   ATP + Glycine + gamma-Glutamylcysteine => ADP + Phosphate + H+ + GSH  (cytosol)

Thiamine metabolism
1. ATP:thiamine diphosphotransferase, EC 2.7.6.2
   ATP + Thiamin => H+ + AMP + TPP  (cytosol)

Tryptophan metabolism
1. L-tryptophan indole-lyase (deaminating; pyruvate-forming), EC 4.1.99.1
   H2O + L-Tryptophan => Pyruvate + NH3 + indol  (cytosol)

Propanoate metabolism
1. 3-oxopropanoate:NADP+ oxidoreductase (CoA-malonylating), EC 1.2.1.75
   CoA + NADP + 3-Oxopropanoate <=> H+ + NADPH + Malonyl-CoA  (cytosol)
2. Propanoate:CoA ligase (ADP-forming), EC 6.2.1.13
   ATP + CoA + Propionate <=> ADP + Phosphate + Propionyl-CoA  (cytosol)

Glycerophospholipid metabolism
1. sn-Glycerol-3-phosphate:NAD+ 2-oxidoreductase, EC 1.1.1.94
   H+ + NADH + Glycerone-phosphate => NAD + Glycerol-3-phosphate  (cytosol)
2. CTP:sn-glycerol-3-phosphate cytidylyltransferase, EC 2.7.7.39
   CTP + Glycerol-3-phosphate <=> PPi + CDPglycerol  (cytosol)

beta-Alanine metabolism
1. L-Alanine:3-oxopropanoate aminotransferase, EC 2.6.1.18
   3-Oxopropanoate + L-Alanine <=> Pyruvate + beta-Alanine  (cytosol)

One carbon pool by folate
1. 5,6,7,8-Tetrahydrofolate:NAD+ oxidoreductase, EC 1.5.1.3, 1.5.1.4
   Tetrahydrofolate + NAD <=> H+ + NADH + Dihydrofolate  (cytosol)

Glycolysis / Gluconeogenesis
1. D-glyceraldehyde-3-phosphate aldose-ketose-isomerase, EC 5.3.1.1
   Glyceraldehyde3-phosphate <=> Glycerone-phosphate  (cytosol)
2. beta-D-Glucose 6-phosphate ketol-isomerase, EC 5.3.1.9
   beta-D-Glucose 6-phosphate <=> D-fructose-6-phosphate  (cytosol)

Glycerolipid metabolism
1. glycerol:NAD+ 2-oxidoreductase, EC 1.1.1.6
   NAD + Glycerol <=> H+ + NADH + Glycerone  (cytosol)

Carbon fixation in photosynthetic organisms
1. D-Fructose 6-phosphate:D-glyceraldehyde-3-phosphate glycolaldehyde transferase, EC 2.2.1.1
   D-fructose-6-phosphate + Glyceraldehyde3-phosphate <=> D-Erythrose4-phosphate + D-Xylulose5-phosphate  (cytosol)
2. Sedoheptulose 1,7-bisphosphate 1-phosphohydrolase, EC 3.1.3.11, 3.1.3.37
   H2O + Sedoheptulose 1,7-bisphosphate => Phosphate + Sedoheptulose7-phosphate  (cytosol)

Valine, leucine and isoleucine degradation
1. L-leucine:NAD+ oxidoreductase(deaminating), EC 1.4.1.9
   H2O + NAD + L-Leucine <=> H+ + NH3 + NADH + 4MOP  (cytosol)

Central Metabolism
1. 2-Methylpropanoyl-CoA CoA-carbonylmutase, EC 5.4.99.13
   Isobutyryl-CoA <=> Butyryl-CoA  (cytosol)

L-valine degradation I
1. 3-methyl-2-oxobutanoate:NAD+ oxidoreductase (CoA-mehtylpropanoylating), EC 1.2.1.25
   CoA + NAD + 3-Methyl-2-oxobutanoate => CO2 + NADH + Isobutyryl-CoA  (cytosol)

Sulfur metabolism
1. L-homocysteine hydrogen-sulfide-lyase (deaminating; 2-oxobutanoate-forming), EC 4.4.1.2
   H2O + Homocysteine => H+ + NH3 + 2-Oxobutyrate + H2S  (cytosol)

L-leucine degradation I
1. 4-methyl-2-oxopentanoate:NAD+ oxidoreductase (CoA-mehtylpropanoylating), EC 1.2.1.25
   CoA + NAD + 4MOP => CO2 + NADH + Isovaleryl-CoA  (cytosol)

Synthesis and degradation of ketone bodies
1. acetyl-CoA:acetoacetyl-CoA C-acetyltransferase (thioester-hydrolysing, carboxymethyl-forming), EC 2.3.3.10, 4.1.3.5
   H2O + Acetyl-CoA + Acetoacetyl-CoA => H+ + CoA + HMG-CoA  (cytosol)

Valine, leucine and isoleucine biosynthesis
1. L-Isoleucine:NAD+ oxidoreductase(deaminating), EC 1.4.1.9
   H2O + NAD + L-Isoleucine <=> H+ + NH3 + NADH + 3MOP  (cytosol)

L-lysine biosynthesis I
1. L-Aspartate-4-semialdehyde hydro-lyase (adding pyruvate and cyclizing), EC 4.2.1.52
   Pyruvate + L-Aspartate4-semialdehyde => H2O + H+ + (2S,4S)-4-Hydroxy-2,3,4,5-tetrahydrodipicolinate  (cytosol)

Nucleotides and nucleic acids
1. purine-nucleoside:phosphate ribosyltransferase, EC 2.4.2.1
   Phosphate + Nebularine <=> Ribose 1-phosphate + Purine  (cytosol)

L-isoleucine degradation I
1. (S)-3-methyl-2-oxopentanoate:NAD+ 2-oxidoreductase (CoA-methylbutanoylating), EC 1.2.1.25
   CoA + NAD + 3MOP => CO2 + NADH + 2-Methylbutyryl-CoA  (cytosol)

Lysine biosynthesis
1. 2,3,4,5-Tetrahydrodipicolinate:NAD+ oxidoreductase, EC 1.3.1.26
   H+ + NADH + (2S,4S)-4-Hydroxy-2,3,4,5-tetrahydrodipicolinate => H2O + NAD + tetrahydrodipicolinate  (cytosol)

Amino sugar and nucleotide sugar metabolism
1. Acetyl-CoA:D-glucosamine-1-phosphate N-acetyltransferase, EC 2.3.1.157
   Acetyl-CoA + D-Glucosamine1-phosphate => H+ + CoA + N-Acetyl-D-glucosamine1-phosphate  (cytosol)
2. UDP-4-deoxy-4-formamido-L-arabinose:undecaprenyl-phosphate 4-deoxy-4-formamido-L-arabinosyltransferase, EC 2.4.2.53, 2.7.8.30
   H+ + Undecaprenylphosphate + UDP-L-Ara4FN <=> UDP + Undecaprenyl phosphate alpha-L-Ara4FN  (cytosol)

rubber biosynthesis
1. Farnesyl diphosphate:Isopentenyl diphosphate farnesyl cistransferase, EC 2.5.1.-
   Isopentenyldiphosphate + Farnesyldiphosphate => H+ + PPi + trans,trans,cis-Geranylgeranyl diphosphate  (cytosol)

Vitamin B6 metabolism
1. Pyridoxal 5-phosphate synthase, EC 4.3.3.6
   L-Glutamine + Glyceraldehyde3-phosphate + D-Ribulose5-phosphate => 3 H2O + Phosphate + H+ + L-Glutamate + Pyridoxal phosphate  (cytosol)

Transport, mitochondria
1. Na+/Proline-L symporter
   Na+ [extracellular space] + L-Proline [extracellular space] <=> Na+ [cytosol] + L-Proline [cytosol]

Geraniol degradation
1. rxn07881, EC 1.3.99.-
   H+ + FAD + 5-Methylhex-4-enoyl-CoA <=> FADH2 + (2E)-5-Methylhexa-2,4-dienoyl-CoA  (cytosol)

superpathway of phospholipid biosynthesis I (bacteria)
1. acyl-CoA:sn-glycerol-3-phosphate 1-O-acyltransferase, EC 2.3.1.15
   Glycerol-3-phosphate + strcoa => CoA + 1-octadecanoyl-sn-glycerol 3-phosphate  (cytosol)

Threonine and Lysine Metabolism
1. diaminopimelate dehydrogenase
   2 H+ + NH3 + NADPH + tetrahydrodipicolinate <=> NADP + meso-2,6-Diaminopimelate  (cytosol)

5'-deoxyadenosine degradation I
1. 5-deoxyadenosine phosphorylase
   Phosphate + 5'-Deoxyadenosine => Adenine + 5-Deoxyribose-1-phosphate  (cytosol)

Nucleotide Metabolism
1. nucleoside triphosphate phosphohydrolase, EC 3.6.1.15
   H2O + dCTP => Phosphate + H+ + dCDP  (cytosol)